One subsystem of Streptococcus_pyogenes_MGAS6180_SEED_model (yw595/SEED), a genome-scale metabolic model of Streptococcus pyogenes MGAS6180: 3 reactions and 2 genes.
The model file names no subsystems; reactions are grouped by the subsystem or pathway that their identifiers have in BiGG, VMH, KEGG or MetaCyc, so a group may be only a fragment of its pathway.

1. Raffinose fructohydrolase, EC 3.2.1.26
   H2O + Melitose <-> D-Fructose + Melibiose  (cytosol)
   Genes: peg.42

2. Sucrose 6-phosphate fructohydrolase, EC 3.2.1.26
   H2O + 6-Phosphosucrose <-> D-glucose-6-phosphate + D-Fructose  (cytosol)
   Genes: peg.42

3. ATP:D-fructose 6-phosphotransferase, EC 2.7.1.1
   ATP + D-Fructose <-> ADP + D-fructose-6-phosphate  (cytosol)
   Genes: peg.38

Genes: peg.42, peg.38

Subsystem: Sucrose utilization